# Vitamin B6 metabolism - Methanobacterium sp. ACI-7
KEGG pathway meac00750
Organism: Methanobacterium sp. ACI-7 (Prokaryotes > Archaea > Methanobacteriota > Methanobacterium)
The steps and any description are KEGG's general ones. This genome's genes are matched to them by orthology.
Only part of this genome's gene assignments is listed here.
Class: Metabolism > Metabolism of cofactors and vitamins

Reactions:
D-Ribose 5-phosphate + D-Glyceraldehyde 3-phosphate + L-Glutamine => Pyridoxal phosphate. D-Ribose 5-phosphate + D-Glyceraldehyde 3-phosphate + L-Glutamine <=> Pyridoxal phosphate + L-Glutamate + 3 H2O + Orthophosphate (R10089, EC 4.3.3.6). Catalysed by pyridoxal 5'-phosphate synthase pdxS subunit: pdxS (ACBM69_00790).
